One subsystem of SRR9206015.asm1 (Gibbons-Lab/2021_microbiome_course_data), a genome-scale metabolic model of an organism or community that the file does not name: 25 reactions and 38 genes.
The model file names no subsystems; reactions are grouped by the subsystem or pathway that their identifiers have in BiGG, VMH, KEGG or MetaCyc, so a group may be only a fragment of its pathway.

reaction | equation | compartment | EC | gene rule | PMID
ATP synthase (four protons for one ATP) (periplasm) | ADP [cytosol] + 4 H+ [periplasm] + Phosphate [cytosol] <-> ATP [cytosol] + H2O [cytosol] + 3 H+ [cytosol] | several | 3.6.3.14 | (k141_4179_14 and k141_4179_21) or (k141_4179_21 and k141_4179_22) or (k141_4179_14 and k141_4179_17 and k141_4179_21) or (k141_4179_14 and k141_4179_17 and k141_4179_19 and k141_4179_21) | -
Calcium transport via ABC system | ATP [cytosol] + Calcium [extracellular space] + H2O [cytosol] -> ADP [cytosol] + Calcium [cytosol] + H+ [cytosol] + Phosphate [cytosol] | several | 3.6.3.8 | k141_1007_48 | -
Cytochrome oxidase bd (ubiquinol-8: 2 protons) | 2 H+ [cytosol] + 0.5 O2 [cytosol] + Ubiquinol-8 [cytosol] -> H2O [cytosol] + 2 H+ [extracellular space] + Ubiquinone-8 [cytosol] | several | - | k141_3650_24 | -
Cytochrome oxidase bd (ubiquinol-8: 2 protons) (periplasm) | 2 H+ [cytosol] + 0.5 O2 [cytosol] + Ubiquinol-8 [cytosol] -> H2O [cytosol] + 2 H+ [periplasm] + Ubiquinone-8 [cytosol] | several | - | k141_3650_24 | -
Hydrogenase (ubiquinone-8: 2 protons) (periplasm) | Hydrogen [cytosol] + 2 H+ [cytosol] + Ubiquinone-8 [cytosol] -> 2 H+ [periplasm] + Ubiquinol-8 [cytosol] | several | - | k141_1612_12 | -
L-Lactate dehydrogenase (ubiquinone) | L-Lactate + Ubiquinone-8 -> Pyruvate + Ubiquinol-8 | cytosol | 1.1.2.3 | k141_306_66 | -
Pyruvate oxidase | H2O + Pyruvate + Ubiquinone-8 -> Acetate + CO2 + Ubiquinol-8 | cytosol | - | k141_282_35 | -
NADH dehydrogenase (ubiquinone-8 & 3 protons) (periplasm) | 4 H+ [cytosol] + NADH [cytosol] + Ubiquinone-8 [cytosol] -> 3 H+ [periplasm] + NAD+ [cytosol] + Ubiquinol-8 [cytosol] | several | 1.6.5.3 | (k141_1442_5 and k141_1612_10 and k141_1612_12 and k141_1612_13 and k141_1612_6 and k141_1612_8 and k141_1711_1) or (k141_1442_5 and k141_1612_10 and k141_1612_12 and k141_1612_13 and k141_1612_4 and k141_1612_6 and k141_1612_8 and k141_1711_1) or (k141_1442_3 and k141_1442_5 and k141_1612_12 and k141_1612_13 and k141_1612_4 and k141_1612_6 and k141_1612_7 and k141_1612_8 and k141_1711_1) | -
NADH dehydrogenase (demethylmenaquinone-8 & 3 protons) (periplasm) | 2-Demethylmenaquinone 8 [cytosol] + 4 H+ [cytosol] + NADH [cytosol] -> 2-Demethylmenaquinol 8 [cytosol] + 3 H+ [periplasm] + NAD+ [cytosol] | several | 1.6.5.3 | (k141_1442_5 and k141_1612_10 and k141_1612_12 and k141_1612_13 and k141_1612_6 and k141_1612_8 and k141_1711_1) or (k141_1442_5 and k141_1612_10 and k141_1612_12 and k141_1612_13 and k141_1612_4 and k141_1612_6 and k141_1612_8 and k141_1711_1) | -
NADH dehydrogenase (ubiquinone-8 ) | H+ + NADH + Ubiquinone-8 -> NAD+ + Ubiquinol-8 | cytosol | - | k141_1612_4 or k141_308_151 or (k141_1442_3 and k141_1442_5 and k141_1612_10 and k141_1612_12 and k141_1612_5 and k141_1612_6 and k141_1612_8 and k141_1711_1) | -
NADH dehydrogenase (demethylmenaquinone-8 & 0 protons) | 2-Demethylmenaquinone 8 + H+ + NADH -> 2-Demethylmenaquinol 8 + NAD+ | cytosol | - | k141_308_151 or (k141_1442_5 and k141_1612_10 and k141_1612_12 and k141_1612_13 and k141_1612_6 and k141_1612_8 and k141_1711_1) or (k141_1442_3 and k141_1442_5 and k141_1612_10 and k141_1612_12 and k141_1612_5 and k141_1612_6 and k141_1612_8 and k141_1711_1) | -
NAD transhydrogenase | NAD+ + NADPH -> NADH + NADP+ | cytosol | 1.6.1.1, 1.6.1.2, 1.6.1.3 | k141_2885_76 or k141_306_77 or k141_308_156 or k141_3462_11 | -
Nitrite Reductase (NADH) | 5 H+ + 3 NADH + Nitrite -> 2 H2O + 3 NAD+ + Ammonium | cytosol | 1.7.1.15, 1.7.1.4 | k141_1007_7 | -
Polyphosphate kinase | ATP + Phosphate -> ADP + Diphosphate | cytosol | - | k141_1173_58 or k141_1941_2 or k141_2913_25 | -
Polyphosphate kinase | ATP + Diphosphate -> ADP + Inorganic triphosphate | cytosol | - | k141_1173_58 or k141_1941_2 or k141_2913_25 | -
Quinol monooxygenase (Ubiquinol-8) | 2 O2 + Ubiquinol-8 -> 2 H+ + 2 Superoxide anion + Ubiquinone-8 | cytosol | - | - | -
Succinate dehyrdogenase | FADH2 + Ubiquinone-8 -> FAD + Ubiquinol-8 | cytosol | - | k141_2294_44 | -
Succinate dehydrogenase (irreversible) | Ubiquinone-8 + Succinate -> Fumarate + Ubiquinol-8 | cytosol | - | k141_2411_52 or (k141_2411_52 and k141_2557_131) | -
NAD(P) transhydrogenase (periplasm) | 2 H+ [periplasm] + NADH [cytosol] + NADP+ [cytosol] -> 2 H+ [cytosol] + NAD+ [cytosol] + NADPH [cytosol] | several | 1.6.1.1 | k141_2885_76 or k141_3462_11 | -
Thioredoxin reductase (NADPH) | H+ + NADPH + Oxidized thioredoxin -> NADP+ + Reduced thioredoxin | cytosol | 1.6.4.5, 1.8.1.9 | k141_1031_10 or k141_1076_20 or k141_1238_1 or k141_2135_144 or k141_2885_76 or k141_3023_60 or (k141_1031_10 and k141_1238_1) or (k141_1076_20 and k141_1238_1) or (k141_1076_20 and k141_3023_60) or (k141_2135_144 and k141_3023_60) | -
Cytochrome oxidase bd (menaquinol-8: 2 protons) (periplasm) | 2 H+ [cytosol] + Menaquinol 8 [cytosol] + 0.5 O2 [cytosol] -> H2O [cytosol] + 2 H+ [periplasm] + Menaquinone 8 [cytosol] | several | - | k141_3650_24 or (k141_3167_10 and k141_3650_24) | -
L-Lactate dehydrogenase (menaquinone) | L-Lactate + Menaquinone 8 -> Menaquinol 8 + Pyruvate | cytosol | 1.1.2.3 | k141_306_66 | -
Trithionate Reductase | Menaquinol 8 [cytosol] + Trithionate [periplasm] -> 4 H+ [cytosol] + Menaquinone 8 [cytosol] + Sulfite [periplasm] + Thiosulfate [periplasm] | several | - | - | -
NADH dehydrogenase (menaquinone-8 & 0 protons) | H+ + Menaquinone 8 + NADH -> Menaquinol 8 + NAD+ | cytosol | - | k141_308_151 or (k141_1442_5 and k141_1612_10 and k141_1612_12 and k141_1612_13 and k141_1612_6 and k141_1612_8 and k141_1711_1) or (k141_1442_3 and k141_1442_5 and k141_1612_10 and k141_1612_12 and k141_1612_5 and k141_1612_6 and k141_1612_8 and k141_1711_1) | -
NADH dehydrogenase (menaquinone-8 & 3 protons) (periplasm) | 4 H+ [cytosol] + Menaquinone 8 [cytosol] + NADH [cytosol] -> 3 H+ [periplasm] + Menaquinol 8 [cytosol] + NAD+ [cytosol] | several | 1.6.5.3 | (k141_1442_5 and k141_1612_10 and k141_1612_12 and k141_1612_13 and k141_1612_6 and k141_1612_8 and k141_1711_1) or (k141_1442_5 and k141_1612_10 and k141_1612_12 and k141_1612_13 and k141_1612_4 and k141_1612_6 and k141_1612_8 and k141_1711_1) | -

Genes: k141_4179_14, k141_4179_21, k141_4179_22, k141_4179_17, k141_4179_19, k141_1007_48, k141_3650_24, k141_3167_10, k141_1612_12, k141_306_66, k141_308_151, k141_1442_5, k141_1612_10, k141_1612_13, k141_1612_6, k141_1612_8, k141_1711_1, k141_1442_3, k141_1612_5, k141_1612_4, k141_1612_7, k141_2885_76, k141_306_77, k141_308_156, k141_3462_11, k141_1007_7, k141_282_35, k141_1173_58, k141_1941_2, k141_2913_25, k141_2294_44, k141_2411_52, k141_2557_131, k141_1031_10, k141_1076_20, k141_1238_1, k141_2135_144, k141_3023_60

Subsystem: Oxidative Phosphorylation